EMBL GEMs Brevibacterium casei S18: Fatty Acid Degradation
Organism: Brevibacterium casei S18
3 reactions and 7 genes.
The model file names no subsystems; reactions are grouped by the subsystem or pathway that their identifiers have in BiGG, VMH, KEGG or MetaCyc, so a group may be only a fragment of its pathway.

1. Acyl-CoA dehydrogenase (butanoyl-CoA), EC 1.3.99.2
   Crotonoyl-CoA + H+ + NADH -> Butanoyl-CoA + NAD+  (cytosol)
   Genes: I6G93_RS01505 or WP_009379299.1 or WP_009379735.1 or WP_009380893.1

2. Acyl-CoA dehydrogenase (hexanoyl-CoA), EC 1.3.1.44
   H+ + Trans-Hex-2-enoyl-CoA + NADH -> Hexanoyl-CoA (n-C6:0CoA) + NAD+  (cytosol)
   Genes: I6G93_RS01505 or WP_009379299.1

3. Fatty acid  CoA ligase  tetradecanoate
   ATP + CoA + Tetradecanoate (n-C14:0) -> AMP + Diphosphate + Tetradecanoyl-CoA (n-C14:0CoA)  (cytosol)
   Genes: WP_009374715.1 or WP_009375559.1 or WP_009379739.1